One subsystem of NT5002 (franciscozorrilla/melanie_screen_GEMs), a genome-scale metabolic model of an organism or community that the file does not name: 8 reactions and 5 genes.
The model file names no subsystems; reactions are grouped by the subsystem or pathway that their identifiers have in BiGG, VMH, KEGG or MetaCyc, so a group may be only a fragment of its pathway.

1. L-alanine dehydrogenase, EC 1.4.1.1
   L-Alanine + H2O + NAD+ => H+ + NADH + Ammonium + Pyruvate  (cytosol)
   Genes: NZ_CP072255_1_2069

2. Carboxyspermidine dehydrogenase, EC 1.5.1.43
   L-Aspartate 4-semialdehyde + H+ + NADPH + Putrescine => H2O + NADP+ + Carboxyspermidine  (cytosol)
   Genes: NZ_CP072255_1_2388

3. Carboxynorspermidine decarboxylase, EC 4.1.1.96
   H+ + Carboxyspermidine => CO2 + Spermidine  (cytosol)
   Genes: NZ_CP072255_1_1173

4. LL-diaminopimelate aminotransferase, EC 2.6.1.83
   LL-2,6-Diaminoheptanedioate + 2-Oxoglutarate => L-Glutamate + H+ + H2O + 2,3,4,5-Tetrahydrodipicolinate  (cytosol)
   Genes: NZ_CP072255_1_1831

5. Phenylacetate-CoA ligase (hydroxyphenylacetate), EC 6.2.1.-
   ATP + CoA + 4-Hydroxyphenylacetate => AMP + Diphosphate + 4 Hydroxyphenylacetyl CoA C29H42N7O18P3S  (cytosol)
   Genes: NZ_CP072255_1_1204

6. Phenylacetate-CoA ligase (indoleacetate)
   ATP + CoA + Indole 3 acetate => AMP + Diphosphate + S-2-(indol-3-yl)acetyl-CoA  (cytosol)
   Genes: NZ_CP072255_1_1204

7. Phosphoserine:homoserine phosphotransferase
   L-Homoserine + O-Phospho-L-serine => O-Phospho-L-homoserine + L-Serine  (cytosol)

8. Pyridoxal-5-phosphate synthase
   Glyceraldehyde 3-phosphate + L-Glutamine + Alpha-D-Ribose 5-phosphate => L-Glutamate + H+ + 3 H2O + Phosphate + Pyridoxal 5'-phosphate  (cytosol)

Genes: NZ_CP072255_1_2069, NZ_CP072255_1_1173, NZ_CP072255_1_2388, NZ_CP072255_1_1831, NZ_CP072255_1_1204

Subsystem: Amino Acid Metabolism